Taibaiella (asaldivar93/cobra): Reactions with no subsystem (part 5 of 6)
Organism: an organism or community that the file does not name
1169 reactions and 2644 genes.

756. _RXN_10724_Tala
   Anthranilate + O2 + FADH2 → PROTON cy + 3 Hydroxyanthranilate + H2O + FAD  (cytosol)
   Genes: G-12003

757. _PYRROLINECARBREDUCT_RXN_Tala
   (2S)-3,4-dihydro-2H-pyrrole-2-carboxylate + NADH + 2 PROTON cy → L-Proline + NAD+  (cytosol)
   Genes: G-319 or G-80522 or HS06848 or YER023W or EG10769

758. _PROLINE__TRNA_LIGASE_RXN_Tala
   TRNA(Pro) + L-Proline + ATP ⇌ L-Prolyl-tRNA(Pro) + Diphosphate + AMP  (cytosol)
   Genes: EG10770

759. _PROLINE_RACEMASE_RXN_Tala
   L-Proline → (2R)-pyrrolidine-2-carboxylic acid  (cytosol)
   Genes: G-9587

760. _12141_RXN_Tala
   (2R)-pyrrolidine-2-carboxylic acid + a PrdC protein with thiol/selenol residues ⇌ 5-Aminopentanoate + a PrdC protein with a selenide-sulfide bridge  (cytosol)
   Genes: G-88 or G-320

761. _BM_Amino_Acids_Tala
   0.000475423 L-Alanine + 0.000225199 L-Arginine + 0.000236767 L-Asparagine + 0.000279267 1-deoxy-1-(N6-lysino)-D-fructose + 4.5895e-05 L-Cysteine + 0.000416293 L-Glutamate + 0.000178292 L-Glutamine + 9.11846e-05 L-Histidine + 0.000469657 Glycine + 0.00024788 L-Isoleucine + 0.000364381 L-Leucine + 0.000263043 L-Lysine + 0.000183731 L-Phenylalanine + 0.000206267 L-Proline + 0.000221448 L-Serine + 0.000253423 L-Threonine + 7.34606e-05 L-Tryptophan + 0.000130224 L-Tyrosine + 0.000350543 L-Valine → Amino_Acids  (cytosol)

762. _SPONTPRO_RXN_Tala
   L-Glutamate 5-semialdehyde ⇌ PROTON cy + H2O + (2S)-3,4-dihydro-2H-pyrrole-2-carboxylate  (cytosol)

763. _24_DIAMINOPENTANOATE_DEHYDROGENASE_RXN_Tala
   (2R,4S)-2,4-diaminopentanoate + H2O + NAD+ ⇌ (2R)-2-amino-4-oxopentanoate + Ammonia + NADH + PROTON cy  (cytosol)
   Genes: G-11571

764. _AKPTHIOL_RXN_Tala
   CoA + (2R)-2-amino-4-oxopentanoate → Acetyl-CoA + D-Alanine  (cytosol)
   Genes: G-11572 or G-11573

765. _RXN0_5055_Tala
   Acetyl-CoA + a [carboxyl-carrier protein dimer]-N6-carboxybiotinyl-L-lysine ⇌ Malonyl-CoA + a [biotin carboxyl-carrier-protein dimer]-N6-biotinyl-L-lysine  (cytosol)
   Genes: HS05598 or HS01211 or G185E-7559 or G185E-6463 or G-10369 or G-10368 or G-10367 or G-15073 or G-15074 or G-10474 or G-10475 or G-10476 or AT2G38040 or ATCG00500 or EG10217 or EG11647

766. _BIOTIN_CARBOXYL_RXN_Tala
   a [biotin carboxyl-carrier-protein dimer]-N6-biotinyl-L-lysine + Bicarbonate + ATP → Phosphate + a [carboxyl-carrier protein dimer]-N6-carboxybiotinyl-L-lysine + ADP + PROTON cy  (cytosol)
   Genes: HS05598 or HS01211 or G-10369 or G-10368 or G-10367 or G-15076 or G-10474 or G-10475 or G-10476 or AT5G35360 or EG10276

767. _RXN_19338_Tala
   2 [corrinoid adenosyltranferase]-cob(II)inamide + FADH2 ⇌ 2 [corrinoid adenosyltranferase]-cob(I)inamide + FAD + 2 PROTON cy  (cytosol)
   Genes: G-10061 or G-11346

768. _RXN_19343_Tala
   2 ATP + 2 [corrinoid adenosyltranferase]-cob(I)inamide → 2 5'-deoxy-5'-adenosylcobinamide + 2 a + 2 Inorganic triphosphate  (cytosol)
   Genes: G-10061 or G-11346

769. _R346_RXN_Tala
   5'-deoxy-5'-adenosylcobinamide + H2O → (2R)-(-)-2-hydroxypropylamine + Adenosyl-cobyric acid  (cytosol)
   Genes: G-11339 or G-11342

770. _63110_RXN_Tala
   (2R)-(-)-2-hydroxypropylamine + Adenosyl-cobyric acid + ATP → PROTON cy + ADP + Phosphate + 5'-deoxy-5'-adenosylcobinamide  (cytosol)

771. _PREPHENATEDEHYDRAT_RXN_Tala
   PROTON cy + Prephenate → 2-oxo-3-phenylpropanoate + H2O + CO2  (cytosol)
   Genes: G-287 or G-14927 or EG10707

772. _231180_RXN_Tala
   Acetyl-CoA + Malonyl-[acyl-carrier protein] + PROTON cy ⇌ an acetoacetyl-[acp] + CoA + CO2  (cytosol)
   Genes: G-8322 or G185E-6762 or G-15300 or EG10277

773. _RXN_9514_Tala
   an acetoacetyl-[acp] + NADPH + PROTON cy ⇌ (R)-3-Hydroxybutanoyl-[acyl-carrier protein] + NADP+  (cytosol)
   Genes: AT1G24360 or G185E-6762 or HS03575 or HS07256 or EG11318

774. _4_2_1_58_RXN_Tala
   (R)-3-Hydroxybutanoyl-[acyl-carrier protein] ⇌ H2O + trans-but-2-enoyl-[acp]  (cytosol)
   Genes: G185E-6762 or G66-33210 or EG11284

775. _RXN_9657_Tala
   trans-but-2-enoyl-[acp] + NADH + PROTON cy ⇌ Butyryl-ACP (n-C4:0ACP) + NAD+  (cytosol)
   Genes: G-10792 or G185E-6762 or G-15301 or G-15302 or EG11528

776. _111264_RXN_Tala
   L-Idonate + NAD+ ⇌ 5-Dehydro-D-gluconate + NADH + PROTON cy  (cytosol)
   Genes: G7893

777. _GLUCONATE_5_DEHYDROGENASE_RXN_Tala
   5-Dehydro-D-gluconate + NADH + PROTON cy ⇌ D-Gluconate + NAD+  (cytosol)
   Genes: G7892

778. _GLUCONOKIN_RXN_Tala
   ATP + D-Gluconate → PROTON cy + 6-Phospho-D-gluconate + ADP  (cytosol)
   Genes: HS14230 or EG12629 or EG12152

779. _6PGLUCONDEHYDROG_RXN_Tala
   6-Phospho-D-gluconate + NAD+ → D-Ribulose 5-phosphate + CO2 + NADH  (cytosol)

780. _R10_RXN_Tala
   D-Ribulose 5-phosphate + Formaldehyde → CPD-26  (cytosol)
   Genes: G-3184 or G-3185 or G-3201 or G-44608

781. _R12_RXN_Tala
   CPD-26 ⇌ Beta-D-Fructose 6-phosphate  (cytosol)
   Genes: G-3202 or G-3203 or G-44608

782. _MANNPISOM_RXN_Tala
   Beta-D-Fructose 6-phosphate ⇌ D-mannopyranose 6-phosphate  (cytosol)
   Genes: G-10181 or G-10182 or G-58750 or EG10566

783. _PHOSMANMUT_RXN_Tala
   D-mannopyranose 6-phosphate ⇌ 1-O-phosphono-alpha-D-mannopyranose  (cytosol)
   Genes: G-151 or G-10180 or AT2G45790 or G-43921 or EG10162

784. _SUCROSE_PHOSPHATE_SYNTHASE_RXN_Tala
   UDPglucose + Beta-D-Fructose 6-phosphate → 6-O-Phosphonosucrose + UDP + PROTON cy  (cytosol)
   Genes: G-17675 or G-17674 or G-17673

785. _ASPDECARBOX_RXN_Tala
   PROTON cy + 1-deoxy-1-(N6-lysino)-D-fructose → Beta-Alanine + CO2  (cytosol)
   Genes: G-9457 or EG11747

786. _SAMDECARB_RXN_Tala
   (S)-S-adenosyl-L-methionine + PROTON cy → CO2 + S-Adenosylmethioninamine  (cytosol)
   Genes: G-8991 or HS04667 or YOL052C or EG10962

787. _SPERMIDINESYN_RXN_Tala
   Putrescine + S-Adenosylmethioninamine ⇌ PROTON cy + Spermidine + 5-Methylthioadenosine  (cytosol)
   Genes: G-275 or HS04027 or YPR069C or EG10963

788. _RXN0_5217_Tala
   1,5-Diaminopentane + S-Adenosylmethioninamine ⇌ PROTON cy + N-3-aminopropyl-1,5-diaminopentane + 5-Methylthioadenosine  (cytosol)
   Genes: EG10963

789. _ORNDECARBOX_RXN_Tala
   PROTON cy + Ornithine → CO2 + Putrescine  (cytosol)
   Genes: G-19 or HS03935 or G-11436 or G-11437 or G-11438 or YKL184W or EG10964 or EG10961

790. _RXN0_3901_Tala
   Putrescine + L-Glutamate + ATP ⇌ PROTON cy + N(5)-(4-aminobutyl)-L-glutamine + ADP + Phosphate  (cytosol)
   Genes: G6644

791. _RXN0_3921_Tala
   N(5)-(4-aminobutyl)-L-glutamine + H2O + O2 → Gamma-glutamyl-gamma-butyraldehyde + Hydrogen peroxide + Ammonia  (cytosol)
   Genes: EG11822

792. _RXN0_3922_Tala
   Gamma-glutamyl-gamma-butyraldehyde + NAD+ + H2O → Gamma-glutamyl-gamma aminobutyric acid + NADH + 2 PROTON cy  (cytosol)
   Genes: EG10036

793. _RXN0_3942_Tala
   Gamma-glutamyl-gamma aminobutyric acid + H2O → L-Glutamate + 4-Aminobutanoate  (cytosol)
   Genes: G6645

794. _GABATRANSAM_RXN_Tala
   4-Aminobutanoate + 2-Oxoglutarate ⇌ Succinic semialdehyde + L-Glutamate  (cytosol)
   Genes: G-8992 or HS02477 or YGR019W or G-11472 or G6646 or EG10361

795. _GLUTAMINESYN_RXN_Tala
   Ammonia + L-Glutamate + ATP → PROTON cy + L-Glutamine + ADP + Phosphate  (cytosol)
   Genes: AT5G37600 or AT1G66200 or AT3G17820 or AT5G16570 or AT5G35630 or YPR035W or HS06066 or G-10006 or G-10248 or SYNPCC7942_2156 or SYNPCC7942_2296 or SYNPCC7942_0169 or G-14574 or EG10383

796. _CARBPSYN_RXN_Tala
   2 ATP + L-Glutamine + Bicarbonate + H2O → 2 ADP + Carbamoyl phosphate + L-Glutamate + 2 PROTON cy + Phosphate  (cytosol)
   Genes: EG10135 or EG10134 or YOR303W or YJR109C or YJL130C or BSU15510 or BSU15520 or HS01483 or G-297 or G-296

797. _RXN_14196_Tala
   Carbamoyl phosphate + ADP ⇌ Carbamate + ATP  (cytosol)
   Genes: G-44130 or G-150

798. _RXN0_5222_Tala
   Carbamate + 2 PROTON cy → Ammonia + CO2  (cytosol)
   Genes: G-14985

799. _PABASYN_RXN_Tala
   Chorismate + L-Glutamine ⇌ 4-amino-4-deoxychorismate + L-Glutamate  (cytosol)
   Genes: G-58846 or G-12101 or AT2G28880 or G-12529 or EG10682 or EG10683

800. _ADCLY_RXN_Tala
   4-amino-4-deoxychorismate → PROTON cy + 4-Aminobenzoate + Pyruvate  (cytosol)
   Genes: G-6741 or AT5G57850 or G-27137 or G-27138 or EG11493

801. _N_CARBAMOYLPUTRESCINE_AMIDASE_RXN_Tala
   2 PROTON cy + N-Carbamoylputrescine + H2O → Putrescine + CO2 + Ammonia  (cytosol)
   Genes: G-1261 or G-37 or G-15133

802. _PUTTRANSAM_RXN_Tala
   Putrescine + 2-Oxoglutarate → 4-Aminobutanal + L-Glutamate  (cytosol)
   Genes: G7596

803. _AMINOBUTDEHYDROG_RXN_Tala
   4-Aminobutanal + NAD+ + H2O → 4-Aminobutanoate + NADH + 2 PROTON cy  (cytosol)
   Genes: G-5 or AT3G48170 or HS06992 or EG10036 or G6755

804. _ARGDECARBOX_RXN_Tala
   PROTON cy + L-Arginine → CO2 + Agmatine  (cytosol)
   Genes: G-273 or G-7 or G-11428 or G-11429 or G-11430 or G-11431 or G-11432 or G-14582 or G-15131 or HS06971 or EG11501 or EG10959

805. _AGMATINE_DEIMINASE_RXN_Tala
   H2O + Agmatine → Ammonia + N-Carbamoylputrescine  (cytosol)
   Genes: G-1821 or G-29 or G-15132

806. _AGMATIN_RXN_Tala
   H2O + Agmatine → Urea + Putrescine  (cytosol)
   Genes: G-274 or HS04051 or EG10960

807. _PRPPSYN_RXN_Tala
   D-Ribose 5-phosphate + ATP ⇌ PROTON cy + 5-Phospho-alpha-D-ribose 1-diphosphate + AMP  (cytosol)
   Genes: G-157 or HS07410 or HS02317 or HS11931 or EG10774

808. _35427_RXN_Tala
   1-{4-[(6S,6aR,7R)-3-amino-6,7-dimethyl-1-oxo-1,2,5,6,6a,7-hexahydro-8H-imidazo[1,5-f]pteridin-10-ium-8-yl]phenyl}-1-deoxy-5-O-(5-O-{[(1S)-1,3-dicarboxypropoxy](hydroxy)phosphoryl}-alpha-D-ribofuranosyl)-D-ribitol + H2O ⇌ PROTON cy + 5-Formyl-5,6,7,8-tetrahydromethanopterin  (cytosol)
   Genes: G-353 or G-3061

809. _RXN_2884_Tala
   5-Formyl-5,6,7,8-tetrahydromethanopterin + H2O → PROTON cy + Formate + 5,6,7,8-tetrahydromethanopterin  (cytosol)
   Genes: G-3103 or G-3102 or G-3101 or G-3104

810. _1212_RXN_Tala
   Formate + NAD+ → CO2 + NADH  (cytosol)
   Genes: G-3266 or G-3262 or G-3261 or G-14998 or G-55053 or G-55054 or AT5G14780

811. _PYRIMSYN1_RXN_Tala
   (S)-S-adenosyl-L-methionine + 5-Aminoimidazole ribonucleotide ⇌ 4-Amino-2-methyl-5-phosphomethylpyrimidine + 5'-Deoxyadenosine + L-Methionine + Formate + Carbon monoxide + 3 PROTON cy  (cytosol)
   Genes: AT2G29630 or G-11356 or BSU08790 or EG11585

812. _PYRIMSYN3_RXN_Tala
   4-Amino-2-methyl-5-phosphomethylpyrimidine + ATP ⇌ 2-Methyl-4-amino-5-hydroxymethylpyrimidine diphosphate + ADP  (cytosol)
   Genes: AT1G22940 or BSU11710 or G3O-33466 or G3O-34143 or G7135

813. _RXN_12611_Tala
   (2R,5Z)-4-methyl-5-[2-(phosphonatooxy)ethylidene]-2,5-dihydro-1,3-thiazole-2-carboxylate + 2-Methyl-4-amino-5-hydroxymethylpyrimidine diphosphate + 2 PROTON cy ⇌ Thiamin monophosphate + CO2 + Diphosphate  (cytosol)
   Genes: EG11586

814. _THI_P_KIN_RXN_Tala
   Thiamin monophosphate + ATP → Thiamine diphosphate + ADP  (cytosol)
   Genes: BSU05900 or G6234

815. _RXN_15732_Tala
   2 Fe4S4(+) + 6-hydroxymethyl dihydropterin + A(H2) + 2 1-{4-[(6S,6aR,7R)-3-amino-6,7-dimethyl-1-oxo-1,2,5,6,6a,7-hexahydroimidazo[1,5-f]pteridin-8(9H)-yl]phenyl}-1-deoxy-5-O-(5-O-{[(1S)-1,3-dicarboxypropoxy](hydroxy)phosphoryl}-alpha-D-ribofuranosyl)-D-ribitol + 2 (S)-S-adenosyl-L-methionine ⇌ 2 Fe4S4(2+) + A + 2 5'-Deoxyadenosine + 2 7,8-dihydromethanopterin + 2 2-amino-6-[1-hydroxyethyl]-7-methyl-7,8-dihydropterin + 2 L-Methionine  (cytosol)
   Genes: G-34504

816. _RXN_15555_Tala
   7,8-dihydromethanopterin + A(H2) ⇌ 5,6,7,8-tetrahydromethanopterin + A  (cytosol)
   Genes: G-27163

817. _RXN_10010_Tala
   CPD-16955 + A(H2) ⇌ CPD-10767 + A  (cytosol)

818. _RXN_10011_Tala
   CPD-10767 + H2O → CPD-10768 + Phosphate  (cytosol)

819. _RXN_10012_Tala
   CPD-10768 + 5-Phospho-alpha-D-ribose 1-diphosphate ⇌ CPD-10770 + Diphosphate  (cytosol)

820. _RXN_10013_Tala
   CPD-10770 + ATP ⇌ CPD-10771 + AMP  (cytosol)

821. _RXN_10014_Tala
   CPD-10771 + (S)-2-Hydroxyglutarate ⇌ 7,8-dihydromethanopterin + Diphosphate  (cytosol)

822. _RXN_2882_Tala
   Formaldehyde + 5,6,7,8-tetrahydromethanopterin → 1-{4-[(6S,6aR,7R)-3-amino-6,7-dimethyl-1-oxo-1,2,5,6,6a,7-hexahydroimidazo[1,5-f]pteridin-8(9H)-yl]phenyl}-1-deoxy-5-O-(5-O-{[(1S)-1,3-dicarboxypropoxy](hydroxy)phosphoryl}-alpha-D-ribofuranosyl)-D-ribitol + H2O  (cytosol)
   Genes: G-3041

823. _RXN_2883_Tala
   1-{4-[(6S,6aR,7R)-3-amino-6,7-dimethyl-1-oxo-1,2,5,6,6a,7-hexahydroimidazo[1,5-f]pteridin-8(9H)-yl]phenyl}-1-deoxy-5-O-(5-O-{[(1S)-1,3-dicarboxypropoxy](hydroxy)phosphoryl}-alpha-D-ribofuranosyl)-D-ribitol + NAD+ ⇌ 1-{4-[(6S,6aR,7R)-3-amino-6,7-dimethyl-1-oxo-1,2,5,6,6a,7-hexahydro-8H-imidazo[1,5-f]pteridin-10-ium-8-yl]phenyl}-1-deoxy-5-O-(5-O-{[(1S)-1,3-dicarboxypropoxy](hydroxy)phosphoryl}-alpha-D-ribofuranosyl)-D-ribitol + NADH  (cytosol)
   Genes: G-3001 or G-3082 or G-3105

824. _RXN_11103_Tala
   ATP + L-Glutamate + 5,6,7,8-tetrahydromethanopterin → PROTON cy + Tetrahydrosarcinapterin + ADP + Phosphate  (cytosol)
   Genes: G-11705

825. _HOMOSERDEHYDROG_RXN_Tala
   L-Aspartate 4-semialdehyde + NADH + PROTON cy ⇌ L-Homoserine + NAD+  (cytosol)
   Genes: EG10590 or EG10998

826. _HOMOSERINE_O_ACETYLTRANSFERASE_RXN_Tala
   L-Homoserine + Acetyl-CoA ⇌ O Acetyl L homoserine + CoA  (cytosol)
   Genes: YNL277W or G-7084 or G-7144 or G-15490

827. _ACETYLHOMOSER_CYS_RXN_Tala
   O Acetyl L homoserine + Hydrogen sulfide → PROTON cy + L-Homocysteine + Acetate  (cytosol)
   Genes: YLR303W or G-7085 or G18NG-10215

828. _HOMOCYSMET_RXN_Tala
   5 Methyltetrahydropteroyltri L glutamate + L-Homocysteine → Tetrahydropteroyltri L glutamate + L-Methionine  (cytosol)
   Genes: YER091C or G-7121 or AT5G17920 or AT3G03780 or G-9131 or G18NG-10711 or G-11130 or EG10584

829. _RXN_16165_Tala
   formylmethionine tRNA + L-Methionine + ATP ⇌ L-methionyl-tRNAfmet + Diphosphate + AMP  (cytosol)
   Genes: EG10586

830. _METHIONINE__TRNA_LIGASE_RXN_Tala
   TRNA(Met) + L-Methionine + ATP ⇌ L-Methionyl-tRNA (Met) + Diphosphate + AMP  (cytosol)
   Genes: EG10586

831. _S_ADENMETSYN_RXN_Tala
   ATP + L-Methionine + H2O ⇌ (S)-S-adenosyl-L-methionine + Phosphate + Diphosphate  (cytosol)
   Genes: YLR180W or YDR502C or AT1G02500 or G-6542 or G-9126 or G-10634 or G-11129 or HP0197 or HS07715 or HS09847 or HS00531 or EG10589

832. _HEMN_RXN_Tala
   Coproporphyrinogen III + 2 (S)-S-adenosyl-L-methionine → 2 CO2 + 2 5'-Deoxyadenosine + 2 L-Methionine + Protoporphyrinogen IX  (cytosol)
   Genes: G-44425 or EG11836

833. _RXN0_6550_Tala
   5'-Deoxyadenosine + H2O → 5'-deoxyribose + Adenine  (cytosol)
   Genes: G-80672 or EG11090

834. _RXN_21317_Tala
   ATP + 5'-deoxyribose ⇌ ADP + 5-Deoxy-alpha-D-ribose-1-phosphate + PROTON cy  (cytosol)
   Genes: G-80671

835. _RXN_21315_Tala
   5-Deoxy-alpha-D-ribose-1-phosphate ⇌ 5-deoxyribulose 1-phosphate  (cytosol)
   Genes: G-80670 or G-15512

836. _GLUTAMATE_DEHYDROGENASE_NADP__RXN_Tala
   NADH + 2-Oxoglutarate + Ammonia + PROTON cy → NAD+ + H2O + L-Glutamate  (cytosol)
   Genes: G-205 or HS07548 or HS00018 or G-11934

837. _CTPSYN_RXN_Tala
   ATP + UTP + L-Glutamine + H2O ⇌ 2 PROTON cy + ADP + Phosphate + CTP + L-Glutamate  (cytosol)
   Genes: EG10810 or BSU37150 or HS00585 or HS10382

838. _RXN_12195_Tala
   H2O + CTP → PROTON cy + Phosphate + CDP  (cytosol)
   Genes: HS06064 or G-15527

839. _CDPREDUCT_RXN_Tala
   CDP + Reduced thioredoxin → DCDP + Oxidized thioredoxin + H2O  (cytosol)
   Genes: G-12120 or G-12124 or G-12125 or HS10398 or HS09541 or AT3G23580 or AT2G21790 or YER070W or YGR180C or YJL026W or EG10661 or EG10660

840. _1848_RXN_Tala
   3'-Phosphoadenylyl sulfate + Reduced thioredoxin ⇌ Adenosine 3',5'-bisphosphate + Oxidized thioredoxin + 2 PROTON cy + Sulfite  (cytosol)
   Genes: YPR167C or EG10189

841. _325_BISPHOSPHATE_NUCLEOTIDASE_RXN_Tala
   Adenosine 3',5'-bisphosphate + H2O → Phosphate + AMP  (cytosol)
   Genes: EG10043

842. _THIOREDOXIN_REDUCT_NADPH_RXN_Tala
   Oxidized thioredoxin + NADPH + PROTON cy → Reduced thioredoxin + NADP+  (cytosol)
   Genes: G-195 or G-11627 or EG11032

843. _UDPREDUCT_RXN_Tala
   UDP + Reduced thioredoxin → DUDP + Oxidized thioredoxin + H2O  (cytosol)
   Genes: HS10398 or HS09541 or AT3G23580 or AT2G21790 or YER070W or YGR180C or YJL026W or EG10661 or EG10660

844. _ADPREDUCT_RXN_Tala
   ADP + Reduced thioredoxin → DADP + Oxidized thioredoxin + H2O  (cytosol)
   Genes: HS10398 or HS09541 or AT3G23580 or AT2G21790 or YER070W or YGR180C or YJL026W or EG10661 or EG10660

845. _RXN0_747_Tala
   ADP + Reduced-NrdH-Proteins ⇌ DADP + Oxidized-NrdH-Proteins + H2O  (cytosol)
   Genes: G-10550 or G-10551 or EG12381 or EG20257

846. _RXN0_748_Tala
   GDP + Reduced-NrdH-Proteins ⇌ DGDP + Oxidized-NrdH-Proteins + H2O  (cytosol)
   Genes: G-10550 or G-10551 or EG12381 or EG20257

847. _GDPREDUCT_RXN_Tala
   GDP + Reduced thioredoxin → DGDP + Oxidized thioredoxin + H2O  (cytosol)
   Genes: HS10398 or HS09541 or AT3G23580 or AT2G21790 or YER070W or YGR180C or YJL026W or EG10661 or EG10660

848. _41177_RXN_Tala
   (3E)-2-oxohex-3-enedioic acid + PROTON cy → (2Z)-2-hydroxypenta-2,4-dienoic acid + CO2  (cytosol)
   Genes: G-9773 or G-10165 or G-11252 or G-11545 or G-11246

849. _2_OXOPENT_4_ENOATE_HYDRATASE_RXN_Tala
   (2Z)-2-hydroxypenta-2,4-dienoic acid + H2O → (4S)-4-hydroxy-2-ketopentanoate  (cytosol)
   Genes: G-2483 or G-519 or G-8867 or G-11247 or G-15004 or M013

850. _AMINO_CARBOXYMUCONATE_SEMIALDEHYDE_RXN_Tala
   (E,E)-2-amino-3-(3-oxoprop-1-enyl)but-2-enedioate + PROTON cy → (2Z,4E)-2-amino-6-oxohexa-2,4-dienoate + CO2  (cytosol)
   Genes: G-10162 or HS14455 or G-12005

851. _12132_RXN_Tala
   (2Z,4E)-2-amino-6-oxohexa-2,4-dienoate + NAD+ + H2O → 2-Aminomuconate + NADH + 2 PROTON cy  (cytosol)
   Genes: G-10140 or G-10163 or G-11250 or G-10158 or HS04229

852. _35995_RXN_Tala
   H2O + 2-Aminomuconate → (3E)-2-oxohex-3-enedioic acid + Ammonia  (cytosol)
   Genes: G-10164 or G-11251

853. _CYTIDEAM2_RXN_Tala
   PROTON cy + H2O + Cytidine → Uridine + Ammonia  (cytosol)
   Genes: AT2G19570 or HS08334 or YLR245C or BSU25300 or EG10137

854. _URIDINE_NUCLEOSIDASE_RXN_Tala
   Uridine + H2O → D-Ribose + Uracil  (cytosol)
   Genes: AT2G36310 or YDR400W or EG11082 or EG12030 or G6358

855. _RIBOKIN_RXN_Tala
   ATP + D-Ribose ⇌ D-Ribose 5-phosphate + ADP + PROTON cy  (cytosol)
   Genes: AT1G17160 or EG10818

856. _PHOSPHORIBOKINASE_RXN_Tala
   D-Ribose 5-phosphate + ATP ⇌ ADP + 1,5-di-O-phosphonato-alpha-D-ribofuranose + PROTON cy  (cytosol)

857. _RXN_15217_Tala
   PROTON cy + 2-GDP-(2S,3S,6R)-3-hydroxy-5-amino-6-methyl-3,6-dihydro-2H-pyran ⇌ 2-GDP-(2S,3S,6R)-3-hydroxy-5-imino-6-methyloxane  (cytosol)

858. _RXN_15218_Tala
   2-GDP-(2S,3S,6R)-3-hydroxy-5-imino-6-methyloxane + H2O ⇌ ACAXSHCRYZSKNE-FFJBUIDMSA-L + Ammonia  (cytosol)

859. _RXN_8955_Tala
   ACAXSHCRYZSKNE-FFJBUIDMSA-L + NADH + PROTON cy ⇌ GDP-beta-L-colitose + NAD+  (cytosol)
   Genes: G-10353

860. _FCLREDUCT_RXN_Tala
   GDP-4-dehydro-beta-L-fucose + NADPH + PROTON cy ⇌ GDP-beta-L-fucose + NADP+  (cytosol)
   Genes: AT1G73250 or EG11788

861. _RXN_13585_Tala
   (2S,3S,4R,5R,6R)-5-acetamido-6-({[({[(2R,3S,4R,5R)-5-(2,4-dioxo-3,4-dihydropyrimidin-1(2H)-yl)-3,4-dihydroxytetrahydrofuran-2-yl]methoxy}phosphinato)oxy]phosphinato}oxy)-3,4-dihydroxytetrahydro-2H-pyran-2-carboxylate + NAD+ ⇌ FQYJGWJSECSVLP-AZKAKUJRSA-K + NADH + PROTON cy  (cytosol)
   Genes: G-15293

862. _RXN_13596_Tala
   FQYJGWJSECSVLP-AZKAKUJRSA-K + L-Glutamate → (2S,3S,4R,5R,6R)-5-(acetylamino)-4-ammonio-6-({[({[(2R,3S,4R,5R)-5-(2,4-dioxo-3,4-dihydropyrimidin-1(2H)-yl)-3,4-dihydroxytetrahydrofuran-2-yl]methoxy}phosphinato)oxy]phosphinato}oxy)-3-hydroxytetrahydro-2H-pyran-2-carboxylate + 2-Oxoglutarate  (cytosol)
   Genes: G-15294

863. _RXN_13589_Tala
   (2S,3S,4R,5R,6R)-5-(acetylamino)-4-ammonio-6-({[({[(2R,3S,4R,5R)-5-(2,4-dioxo-3,4-dihydropyrimidin-1(2H)-yl)-3,4-dihydroxytetrahydrofuran-2-yl]methoxy}phosphinato)oxy]phosphinato}oxy)-3-hydroxytetrahydro-2H-pyran-2-carboxylate + Acetyl-CoA ⇌ GZLIMKLKXDFTJR-LTMKHLKMSA-N + CoA + PROTON cy  (cytosol)
   Genes: G-15295

864. _51323_RXN_Tala
   GZLIMKLKXDFTJR-LTMKHLKMSA-N ⇌ GZLIMKLKXDFTJR-ZVWGYSLJSA-N  (cytosol)
   Genes: G-15296

865. _RXN_14769_Tala
   UDP-2-acetamido-2,6-dideoxy-alpha-D-xylo-hex-4-ulose + NADH + PROTON cy ⇌ CPD-15648 + NAD+  (cytosol)
   Genes: G-17661

866. _RXN_14767_Tala
   UDP-2-acetamido-2,6-dideoxy-alpha-D-xylo-hex-4-ulose + NADH + PROTON cy ⇌ CPD-15647 + NAD+  (cytosol)
   Genes: G-17660 or G-27203

867. _RXN_14763_Tala
   UDP-2-acetamido-2,6-dideoxy-beta-L-lyxo-hex-4-ulose + NADH + PROTON cy ⇌ CPD-15645 + NAD+  (cytosol)
   Genes: G-17663

868. _RXN_14764_Tala
   CPD-15645 ⇌ CPD-15646  (cytosol)
   Genes: G-17662

869. _RXN_14760_Tala
   UDP-2-acetamido-2,6-dideoxy-beta-L-lyxo-hex-4-ulose + NADH + PROTON cy ⇌ INJACODUUNZJCO-GOGQOHCTSA-L + NAD+  (cytosol)
   Genes: G-17656

870. _RXN_14761_Tala
   INJACODUUNZJCO-GOGQOHCTSA-L ⇌ INJACODUUNZJCO-NAGKVERXSA-L  (cytosol)
   Genes: G-17657

871. _ADDALT_RXN_Tala
   PROTON cy + H2O + Deoxyadenosine → Ammonia + Deoxyinosine  (cytosol)
   Genes: HS02191 or EG10030

872. _GLUC1PURIDYLTRANS_RXN_Tala
   1-O-phosphono-alpha-D-glucopyranose + UTP + PROTON cy ⇌ UDPglucose + Diphosphate  (cytosol)
   Genes: G-146 or AT3G03250 or BSU35670 or G-8664 or HS10006 or MGI:2183447 or AT5G52560 or YKL035W or G-12068 or AT2G35020 or G-43855 or G-44003 or G-44701 or EG11319

873. _UDPGLUCEPIM_RXN_Tala
   HSCJRCZFDFQWRP-ABVWGUQPSA-L ⇌ UDPglucose  (cytosol)
   Genes: G-4662 or AT1G12780 or BSU38860 or HS04117 or G-43852 or G-43853 or G185E-7913 or EG10362

874. _GALACTURIDYLYLTRANS_RXN_Tala
   UDPglucose + Alpha-D-Galactose 1-phosphate ⇌ HSCJRCZFDFQWRP-ABVWGUQPSA-L + 1-O-phosphono-alpha-D-glucopyranose  (cytosol)
   Genes: G-12067 or HS06274 or EG10366

875. _GLUCOSE_1_PHOSPHAT_RXN_Tala
   H2O + 1-O-phosphono-alpha-D-glucopyranose → Phosphate + D-Glucose  (cytosol)
   Genes: EG10033 or EG11850

876. _GLUCOKIN_RXN_Tala
   D-Glucose + ATP → D-Glucose 6-phosphate + ADP + PROTON cy  (cytosol)
   Genes: G-4481 or G-4581 or HS02935 or YCL040W or G-14845 or G-4621 or HS08136 or HS08399 or HS08548 or G-9868 or AT2G19860 or AT4G29130 or EG12957

877. _GLU6PDEHYDROG_RXN_Tala
   D-Glucose 6-phosphate + NADP+ → 6-phospho-D-glucono-1,5-lactone + NADPH + PROTON cy  (cytosol)
   Genes: G-9944 or YNL241C or HS08467 or G-3206 or EG11221

878. _6PGLUCONOLACT_RXN_Tala
   6-phospho-D-glucono-1,5-lactone + H2O → PROTON cy + 6-Phospho-D-gluconate  (cytosol)
   Genes: AT5G24400 or HS05370 or HS00614 or G6397

879. _RXN_3341_Tala
   6-Phospho-D-gluconate + NAD+ → D-Ribulose 5-phosphate + CO2 + NADH  (cytosol)
   Genes: G-3221 or G-9942

880. _DIOHBUTANONEPSYN_RXN_Tala
   D-Ribulose 5-phosphate → PROTON cy + Formate + 3,4-dihydroxy-2-butanone 4-phosphate  (cytosol)
   Genes: G-11172 or G-11178 or AT5G64300 or EG10465

881. _LYSDECARBOX_RXN_Tala
   L-Lysine + PROTON cy → 1,5-Diaminopentane + CO2  (cytosol)
   Genes: G-9554 or SCO2782 or G-11637 or G-11647 or G6094 or EG10131

882. _RXN_2841_Tala
   Mma + 2 Oxidized-Amicyanins + H2O ⇌ Ammonia + Formaldehyde + 2 PROTON cy + 2 Reduced amicyanin  (cytosol)
   Genes: G-2962 or G-2961 or G-2966 or G-2965 or G-2968 or G-2967 or G-2970 or G-2969

883. _FORMALDEHYDE_DEHYDROGENASE_RXN_Tala
   Formaldehyde + NAD+ + H2O → Formate + NADH + 2 PROTON cy  (cytosol)
   Genes: G-3161 or G18NG-12413

884. _ADENYLYLSULFKIN_RXN_Tala
   Adenosine 5'-phosphosulfate + ATP ⇌ PROTON cy + 3'-Phosphoadenylyl sulfate + ADP  (cytosol)
   Genes: YKL001C or AT2G14750 or AT4G39940 or HS07544 or HS06566 or EG10185

885. _SULFATE_ADENYLYLTRANS_RXN_Tala
   PROTON cy + Sulfate + ATP → Adenosine 5'-phosphosulfate + Diphosphate  (cytosol)
   Genes: YJR010W or AT3G22890 or AT4G14680 or AT5G43780 or AT1G19920 or G-9568 or G-9596 or G-12367 or G-12420 or G-12421 or HS07544 or HS06566 or G-18001 or G-18002 or EG10194 or EG10186

886. _ASNSYNA_RXN_Tala
   ATP + 1-deoxy-1-(N6-lysino)-D-fructose + Ammonia ⇌ Diphosphate + AMP + L-Asparagine + PROTON cy  (cytosol)
   Genes: EG10092 or EG10091

887. _ASPARAGINE__TRNA_LIGASE_RXN_Tala
   TRNA(Asn) + L-Asparagine + ATP ⇌ L-Asparaginyl-tRNA(Asn) + Diphosphate + AMP  (cytosol)
   Genes: G-10743 or EG10094

888. _UGD_RXN_Tala
   UDPglucose + 2 NAD+ + H2O ⇌ 2 NADH + 3 PROTON cy + UDP-D-glucuronate  (cytosol)
   Genes: G-8608 or MGI:1306785 or G-17652 or G-44002 or BSU35580 or G7091

889. _RXN_8632_Tala
   Acetol + NADH + PROTON cy ⇌ (S)-Propane-1,2-diol + NAD+  (cytosol)
   Genes: HS01502 or EG11904

890. _PROPANEDIOL_DEHYDRATASE_RXN_Tala
   (S)-Propane-1,2-diol → Propanal + H2O  (cytosol)
   Genes: G-80415 or STM2040 or STM2041 or STM2042

891. _RXN_12736_Tala
   Propanal + CoA + NAD+ → Propanoyl-CoA + NADH + PROTON cy  (cytosol)
   Genes: G-14733 or G-14749 or G185E-7812 or STM2051

892. _RXN0_4281_Tala
   PROTON cy + Methylglyoxal + NADPH ⇌ Acetol + NADP+  (cytosol)
   Genes: HS01502 or AT1G54870 or AT3G04000 or AT2G24190 or AT2G37770 or AT2G37760 or EG11648 or G7564 or G7558 or G7565 or G6967

893. _XYLULOKIN_RXN_Tala
   D-Xylulose + ATP ⇌ PROTON cy + D-Xylulose 5-phosphate + ADP  (cytosol)
   Genes: G-9444 or G-9446 or G-9448 or G-10036 or G-10081 or EG11075

894. _PYRAMKIN_RXN_Tala
   ATP + Pyridoxamine ⇌ PROTON cy + ADP + Pyridoxamine 5'-phosphate  (cytosol)
   Genes: G3O-10 or HS08466 or G7259

895. _PHOSPHASERDECARB_RXN_Tala
   Phosphatidylserine + PROTON cy ⇌ L-1-PHOSPHATIDYL-ETHANOLAMINE + CO2  (cytosol)
   Genes: HS01985 or AT5G57190 or AT4G25970 or AT4G16700 or EG10775

896. _PHOSPHASERSYN_RXN_Tala
   CDP-diacylglycerol(2-) + L-Serine ⇌ CMP + Phosphatidylserine + PROTON cy  (cytosol)
   Genes: G-9858 or G-11081 or EG10781

897. _R231_RXN_Tala
   PROTON cy + 3spyr → 2-sulfoacetaldehyde + CO2  (cytosol)
   Genes: G-1626 or G-1625 or G-12226 or G-12227 or G-12233

898. _41181_RXN_Tala
   L-Threonine O-3-phosphate + PROTON cy → D-1-Aminopropan-2-ol O-phosphate + CO2  (cytosol)
   Genes: G-9854 or G-500 or G-80556

899. _RXN_8626_Tala
   L-Threonine + ATP ⇌ L-Threonine O-3-phosphate + ADP + PROTON cy  (cytosol)
   Genes: G-80557 or G-80556 or G-10070

900. _SULFITE_REDUCT_RXN_Tala
   3 NADPH + 5 PROTON cy + Sulfite ⇌ Hydrogen sulfide + 3 NADP+ + 3 H2O  (cytosol)
   Genes: YJR137C or YFR030W or EG10190 or EG10191

901. _ACSERLY_RXN_Tala
   O-Acetyl-L-serine + Hydrogen sulfide → L-Cysteine + Acetate + PROTON cy  (cytosol)
   Genes: AT4G14880 or AT2G43750 or AT3G59760 or G-16008 or G-58359 or EG10193 or EG10192

902. _CYSTEINE__TRNA_LIGASE_RXN_Tala
   TRNA(Cys) + L-Cysteine + ATP ⇌ L-Cysteinyl-tRNA(Cys) + Diphosphate + AMP  (cytosol)
   Genes: EG10196

903. _GLUTCYSLIG_RXN_Tala
   L-Glutamate + L-Cysteine + ATP ⇌ Gamma-L-Glutamyl-L-cysteine + ADP + Phosphate + PROTON cy  (cytosol)
   Genes: G-7664 or G-7663 or HS00434 or HS00071 or AT4G23100 or G-14594 or G-15982 or G-63034 or EG10418

904. _GLUTATHIONE_SYN_RXN_Tala
   Glycine + Gamma-L-Glutamyl-L-cysteine + ATP ⇌ Reduced glutathione + ADP + Phosphate + PROTON cy  (cytosol)
   Genes: HS02174 or G-7662 or AT5G27380 or G-63035 or EG10419

905. _RXN_2961_Tala
   Formaldehyde + Reduced glutathione ⇌ Hydroxymethylglutathione  (cytosol)
   Genes: G-3142

906. _RXN_2962_Tala
   Hydroxymethylglutathione + NAD+ → S-Formylglutathione + NADH + PROTON cy  (cytosol)
   Genes: G-3141 or G-3121 or YDL168W or HS10601 or EG50010

907. _S_FORMYLGLUTATHIONE_HYDROLASE_RXN_Tala
   S-Formylglutathione + H2O → PROTON cy + Formate + Reduced glutathione  (cytosol)
   Genes: G-3143 or EG12026 or G6208

908. _GLYOXI_RXN_Tala
   Methylglyoxal + Reduced glutathione → (R)-S-Lactoylglutathione  (cytosol)
   Genes: YML004C or G-9881 or G6891

909. _GLYOXII_RXN_Tala
   (R)-S-Lactoylglutathione + H2O → PROTON cy + Reduced glutathione + D-Lactate  (cytosol)
   Genes: YDR272W or EG12026 or G6475 or G6099

910. _NAD_KIN_RXN_Tala
   NAD+ + ATP ⇌ PROTON cy + NADP+ + ADP  (cytosol)
   Genes: AT3G21070 or AT1G21640 or G3O-31684 or G3O-30162 or G3O-34081 or HS00233 or EG12192

911. _2771_RXN_Tala
   PROTON cy + NMN + ATP ⇌ NAD+ + Diphosphate  (cytosol)
   Genes: G-6301 or G-6302 or G-9458 or YLR328W or YGR010W or HS10701 or HS08173 or HS08953 or EG11335

912. _RXN_15741_Tala
   (1S)-1,4-anhydro-1-(4-hydroxyphenyl)-5-O-phosphonato-D-ribitol + 1-deoxy-1-(N6-lysino)-D-fructose + ATP ⇌ 4-(beta-D-ribofuranosyl)-N-succinylaminobenzene 5'-phosphate + ADP + Phosphate + 2 PROTON cy  (cytosol)
   Genes: G-34505

913. _RXN_15742_Tala
   4-(beta-D-ribofuranosyl)-N-succinylaminobenzene 5'-phosphate ⇌ (1S)-1-(4-aminophenyl)-1,4-anhydro-5-O-phosphonato-D-ribitol + Fumarate  (cytosol)
   Genes: G-34506

914. _RXN_15734_Tala
   (1S)-1-(4-aminophenyl)-1,4-anhydro-5-O-phosphonato-D-ribitol + CPD-16954 → CPD-16955 + Diphosphate  (cytosol)
   Genes: G-11141

915. _RXN_15733_Tala
   2-amino-6-[1-hydroxyethyl]-7-methyl-7,8-dihydropterin + ATP ⇌ CPD-16954 + AMP + PROTON cy  (cytosol)
   Genes: G-15929

916. _RXN_8124_Tala
   4-Hydroxybenzoate + 5-Phospho-alpha-D-ribose 1-diphosphate + PROTON cy ⇌ (1S)-1,4-anhydro-1-(4-hydroxyphenyl)-5-O-phosphonato-D-ribitol + CO2 + Diphosphate  (cytosol)
   Genes: G-11117

917. _THREOSPON_RXN_Tala
   L-2-Amino-3-oxobutanoate + PROTON cy → Aminoacetone + CO2  (cytosol)

918. _AMACETOXID_RXN_Tala
   Aminoacetone + H2O + O2 → Methylglyoxal + Ammonia + Hydrogen peroxide  (cytosol)
   Genes: EG13139

919. _THREODEHYD_RXN_Tala
   L-Threonine + NAD+ ⇌ L-2-Amino-3-oxobutanoate + NADH + PROTON cy  (cytosol)
   Genes: EG12293 or EG10993

920. _FLAVONADPREDUCT_RXN_Tala
   NADP+ + Flavodoxin (reduced) - obsolete ⇌ Flavodoxin (oxidized) - obsolete + NADPH + PROTON cy  (cytosol)
   Genes: SYNPCC7942_0978 or EG10628

921. _SORBDEG_PWY_Tala
   D-Sorbitol 6-phosphate + NAD+ ⇌ Beta-D-Fructose 6-phosphate + NADH + PROTON cy  (cytosol)
   Genes: G-134 or G-9972 or EG10971

922. _RXN_8506_Tala
   NAD+ + FADH2 ⇌ FAD + NADH + 2 PROTON cy  (cytosol)
   Genes: G-11234 or G-11526 or G-80420 or G-80421 or G-80422 or EG10334

923. _RXN0_5224_Tala
   Bicarbonate + PROTON cy ⇌ CO2 + H2O  (cytosol)
   Genes: G-11111 or AT3G01500 or G-43870 or G-43871 or HS05785 or TX72_RS11470 or TX72_RS09430 or TX72_RS01030 or TX72_RS11455 or TX72_RS11460 or TX72_RS11590 or TX72_RS11465 or TX72_RS01040 or TX72_RS01035 or TX72_RS07640 or TX72_RS11390 or TX72_RS10380 or TX72_RS11185 or TX72_RS08620 or TX72_RS08625 or TX72_RS08615 or EG10176 or EG12319

924. _UREIDOGLYCOLATE_HYDROLASE_RXN_Tala
   2 PROTON cy + H2O + (-)-Ureidoglycolate → 2 Ammonia + CO2 + Glyoxylate  (cytosol)
   Genes: AT5G43600

925. _RXN_9660_Tala
   Trans-Dec-2-enoyl-[acyl-carrier protein] + NADH + PROTON cy ⇌ Decanoyl-ACP (n-C10:0ACP) + NAD+  (cytosol)
   Genes: G-10792 or G185E-6762 or EG11528

926. _RXN_12588_Tala
   Unsulfurated-Sulfur-Acceptors + L-Cysteine → L-Alanine + S-sulfanyl-[sulfur acceptor]  (cytosol)
   Genes: G6906 or G3O-29283 or BSU29590 or HS01304 or G7325

927. _PMPOXI_RXN_Tala
   O2 + H2O + Pyridoxamine 5'-phosphate → Ammonia + Hydrogen peroxide + Pyridoxal 5'-phosphate  (cytosol)
   Genes: G-15540 or YBR035C or HS03105 or EG11487

928. _PHOSPHOKETOLASE_RXN_Tala
   Phosphate + D-Xylulose 5-phosphate → H2O + Glyceraldehyde 3-phosphate + Acetyl phosphate  (cytosol)
   Genes: G-9941 or G-9717 or G-9716

929. _UDP_GLUCURONATE_4_EPIMERASE_RXN_Tala
   UDP-D-glucuronate ⇌ UDPgalacturonate  (cytosol)
   Genes: AT2G45310 or G-17651

930. _PGLUCONDEHYDRAT_RXN_Tala
   6-Phospho-D-gluconate → 2-Dehydro-3-deoxy-D-gluconate 6-phosphate + H2O  (cytosol)
   Genes: EG10257

931. _RXN_9952_Tala
   6-Phospho-D-gluconate + NADP+ → D-Ribulose 5-phosphate + CO2 + NADPH  (cytosol)
   Genes: G-5301 or HS06949 or EG10411

932. _URACIL_PRIBOSYLTRANS_RXN_Tala
   5-Phospho-alpha-D-ribose 1-diphosphate + Uracil → Diphosphate + UMP  (cytosol)
   Genes: YHR128W or AT3G53900 or EG11332

933. _CDPKIN_RXN_Tala
   CDP + ATP → CTP + ADP  (cytosol)
   Genes: HS04463 or HS00300 or AT4G09320 or YKL067W or EG10650 or EG10032

934. _BM_RNA_Tala
   4.13333e-05 ATP + 6.75257e-05 UTP + 6.78765e-05 CTP + 8.75243e-05 GTP → RNA  (cytosol)

935. _RXN_11832_Tala
   ATP + CMP ⇌ ADP + CDP  (cytosol)
   Genes: G-180 or HS08663 or AT5G26667 or YKL024C or EG11265

936. _RXN_8954_Tala
   GDP-4-dehydro-6-deoxy-D-mannose + L-Glutamate → 2-GDP-(2S,3S,6R)-3-hydroxy-5-amino-6-methyl-3,6-dihydro-2H-pyran + 2-Oxoglutarate + H2O + PROTON cy  (cytosol)
   Genes: G-10352

937. _RXN_17473_Tala
   (S)-S-adenosyl-L-methionine + 6-[(4R,5R)-2-oxo-5-(sulfanylmethyl)imidazolidin-4-yl]hexanoic acid → Biotin + 5'-Deoxyadenosine + L-Methionine + PROTON cy  (cytosol)
   Genes: G-80657 or G-301 or AT2G43360 or EG10118

938. _BIOTINLIG_RXN_Tala
   a [biotin carboxyl-carrier protein]-L-lysine + Biotin + ATP → Diphosphate + AMP + a [biotin carboxyl-carrier protein]-N6-biotinyl-L-lysine + PROTON cy  (cytosol)
   Genes: AT2G25710 or EG10123

939. _RXN_7101_Tala
   2 a [biotin carboxyl-carrier protein]-N6-biotinyl-L-lysine → a [biotin carboxyl-carrier-protein dimer]-N6-biotinyl-L-lysine  (cytosol)

940. _HOMOSERKIN_RXN_Tala
   L-Homoserine + ATP → PROTON cy + O-Phospho-L-homoserine + ADP  (cytosol)
   Genes: G-80660 or G-1361 or G-11197 or EG10999

941. _THRESYN_RXN_Tala
   O-Phospho-L-homoserine + H2O → Phosphate + L-Threonine  (cytosol)
   Genes: G-11198 or EG11000

942. _RXN_15122_Tala
   L-Threonine → (2Z)-2-aminobut-2-enoic acid + H2O + PROTON cy  (cytosol)
   Genes: HS05952 or HS06616 or EG10990 or EG10493

943. _RXN_15121_Tala
   (2Z)-2-aminobut-2-enoic acid → 2-iminiobutanoate  (cytosol)
   Genes: HS05952 or HS06616 or EG10990 or EG10493 or G-44600 or G-6564 or YAL012W or EG10582 or HS04050

944. _THREONINE__TRNA_LIGASE_RXN_Tala
   TRNA(Thr) + L-Threonine + ATP ⇌ L-Threonyl-tRNA(Thr) + Diphosphate + AMP  (cytosol)
   Genes: EG11001

945. _PRPPAMIDOTRANS_RXN_Tala
   5-Phospho-alpha-D-ribose 1-diphosphate + L-Glutamine + H2O → 5-Phospho-beta-D-ribosylamine + Diphosphate + L-Glutamate  (cytosol)
   Genes: YMR300C or HS05157 or EG10794

946. _NAD_SYNTH_GLN_RXN_Tala
   ATP + Deamino-NAD+ + L-Glutamine + H2O → PROTON cy + L-Glutamate + AMP + Diphosphate + NAD+  (cytosol)
   Genes: YHR074W or HS10587 or EG10663

947. _GLUTAMINE__TRNA_LIGASE_RXN_Tala
   TRNA(Gln) + L-Glutamine + ATP ⇌ L-Glutaminyl-tRNA(Gln) + Diphosphate + AMP  (cytosol)
   Genes: G-10742 or EG10390

948. _ANTHRANSYN_RXN_Tala
   Chorismate + L-Glutamine → PROTON cy + Anthranilate + L-Glutamate + Pyruvate  (cytosol)
   Genes: G-239 or G-238 or G-2664 or G-2663 or G-10719 or G-12314 or G-12315 or G-12316 or G-12317 or EG11027 or EG11028